Limosilactobacillus_mucosae_MAG_02_testmultiplegenomes (TheMEMOLab/SalmonMicrobialGenomeAtlas_SMGA): genome-scale metabolic model of Limosilactobacillus mucosae
File Limosilactobacillus_mucosae_MAG_02_testmultiplegenomes.mat in the GitHub repository TheMEMOLab/SalmonMicrobialGenomeAtlas_SMGA.

The model has 904 reactions, 887 metabolites and 565 genes. Metabolites by compartment: cytosol 782, extracellular space 105.
The model file names no subsystems; reactions are grouped by the subsystem or pathway that their identifiers have in BiGG, VMH, KEGG or MetaCyc, so a group may be only a fragment of its pathway.

Subsystems (reactions, genes):
- Reactions with no subsystem: 187, 184
- Transport: 116, 90
- Exchange/demand reaction: 104, 0
- Pyrimidine metabolism: 54, 35
- Purine metabolism: 51, 45
- Fatty acid biosynthesis: 37, 13
- Lipopolysaccharide biosynthesis: 16, 2
- Cysteine and methionine metabolism: 15, 12
- Arginine and proline metabolism: 14, 15
- Glycolysis / Gluconeogenesis: 14, 26
- Phenylalanine, tyrosine and tryptophan biosynthesis: 14, 11
- Nicotinate and nicotinamide metabolism: 13, 14
- Ubiquinone and other terpenoid-quinone biosynthesis: 13, 5
- Porphyrin and chlorophyll metabolism: 12, 0
- Lysine biosynthesis: 12, 8
- Glycine, serine and threonine metabolism: 12, 17
- Pentose phosphate pathway: 12, 15
- Alanine, aspartate and glutamate metabolism: 11, 18
- Folate biosynthesis: 11, 11
- Histidine metabolism: 10, 12
- Pentose and glucuronate interconversions: 9, 12
- Terpenoid backbone biosynthesis: 9, 6
- Vitamin B6 metabolism: 7, 4
- Amino sugar and nucleotide sugar metabolism: 7, 6
- Thiamine metabolism: 7, 5
- Fatty acid elongation: 7, 2
- Peptidoglycan biosynthesis: 7, 6
- Starch and sucrose metabolism: 6, 10
- Pantothenate and CoA biosynthesis: 6, 4
- Streptomycin biosynthesis: 6, 3
- biotin biosynthesis I: 6, 5
- Pyruvate metabolism: 5, 10
- Citrate cycle (TCA cycle): 5, 5
- One carbon pool by folate: 5, 4
- Exchange and demand reactions: 4, 0
- Phenylalanine metabolism: 4, 11
- Galactose metabolism: 4, 5
- Glycerophospholipid metabolism: 4, 3
- Glycerolipid metabolism: 4, 10
- Riboflavin metabolism: 3, 2
- D-Glutamine and D-glutamate metabolism: 3, 3
- Methane metabolism: 3, 0
- Taurine and hypotaurine metabolism: 2, 2
- Fatty Acid Degradation: 2, 3
- D-Alanine metabolism: 2, 3
- superpathway of chorismate metabolism: 2, 2
- Glutathione metabolism: 2, 3
- Propanoate metabolism: 2, 7
- Valine, leucine and isoleucine degradation: 2, 2
- Biotin metabolism: 2, 1
- Inositol phosphate metabolism: 2, 1
- Benzoate degradation: 2, 3
- Tryptophan metabolism: 2, 1
- Lipoic acid metabolism: 2, 1
- Lipid A-core biosynthesis (E. coli K-12): 2, 0
- (aminomethyl)phosphonate degradation: 1, 2
- iron reduction and absorption: 1, 0
- pyruvate fermentation to acetate and lactate I: 1, 5
- Fructose and mannose metabolism: 1, 1
- glycerol degradation V: 1, 1
- Carbon fixation in photosynthetic organisms: 1, 1
- Valine, leucine and isoleucine biosynthesis: 1, 0
- Synthesis and degradation of ketone bodies: 1, 1
- L-lysine biosynthesis I: 1, 1
- phenylmercury acetate degradation: 1, 3
- 2-deoxy-D-glucose 6-phosphate degradation: 1, 1
- Tyrosine metabolism: 1, 1
- Lysine degradation: 1, 0
- Styrene degradation: 1, 1
- rubber biosynthesis: 1, 2
- Aminobenzoate degradation: 1, 1
- Nitrogen metabolism: 1, 0
- Sulfur metabolism: 1, 2
- 1,3-propanediol biosynthesis (engineered): 1, 1
- glycerol degradation I: 1, 1
- S-adenosyl-L-methionine cycle I: 1, 1
- 9-decynoate biosynthesis: 1, 2
- ATP biosynthesis: 1, 11
- L-methionine salvage from L-homocysteine: 1, 1
- superpathway of methylglyoxal degradation: 1, 4
- thiamine diphosphate biosynthesis I (E. coli): 1, 1
- L-lysine degradation VII: 1, 0
- Butanoate metabolism: 1, 1
- methanogenesis from H2 and CO2: 1, 3

Biomass reaction GramNegativeBiomass auto biomass: 40.1102 ATP + 35.5403 H2O + 0.00280616 Thiamine diphosphate + 0.00280616 Nicotinamide adenine dinucleotide + 0.00280616 Fe2+ + 0.00280616 Iron (Fe3+) + 0.00280616 Nicotinamide adenine dinucleotide phosphate + 0.00280616 Coenzyme A + 0.0908319 UTP + 0.00280616 FMN + 0.00280616 Flavin adenine dinucleotide oxidized + 0.00280616 Pyridoxal 5'-phosphate + 0.127801 L-Methionine + 0.00280616 S-Adenosyl-L-methionine + 0.219088 L-Glutamate + 0.219088 L-Glutamine + 0.135407 GTP + 0.200831 L-Aspartate + 0.427934 L-Alanine + 0.00280616 UDP-N-acetyl-D-glucosamine + 0.285438 L-Lysine + 0.200831 L-Asparagine + 0.50987 Glycine + 0.00280616 Reduced glutathione + 0.00280616 Riboflavin + 0.246697 L-Arginine + 0.0841036 CTP + 0.154519 L-Phenylalanine + 0.120677 L-Tyrosine + 0.211073 L-Threonine + 0.0761465 L-Cysteine + 0.00280616 5,6,7,8-Tetrahydrofolate + 0.00280616 10-Formyltetrahydrofolate + 0.00280616 5-Methyltetrahydrofolate + 0.00280616 Biotin + 0.0168542 DATP + 0.0792636 L-Histidine + 0.015188 DGTP + 0.0168542 DTTP + 0.015188 DCTP + 0.00280616 Siroheme + 0.00280616 Adenosylcobalamin + 0.0250106 Undecaprenyl diphosphate + 0.00280616 Protoheme + 0.00280616 Zinc + 0.375389 L-Leucine + 0.352233 L-Valine + 0.241799 L-Isoleucine + 0.00280616 Potassium + 0.179456 L-Serine + 0.00280616 ACP + 0.00280616 Calcium + 0.00280616 Copper + 0.00280616 Magnesium + 0.00280616 Manganese + 0.184355 L-Proline + 0.00280616 Sulfate + 0.00280616 Spermidine + 0.0472019 L-Tryptophan + 0.00280616 Putrescine + 0.00280616 Chloride + 0.00280616 Co2+ + 0.0250106 Core oligosaccharide lipid A + 0.00280616 Ubiquinone-8 + 0.00280616 Menaquinone 8 + 0.0311453 Phosphatidylglycerol (dioctadecanoyl, n-C18:0) + 0.0311453 Phosphatidylethanolamine (dioctadecanoyl, n-C18:0) + 0.00280616 2-Demethylmenaquinone 8 + 0.0250106 PGP + 0.0311453 Cardiolipin (tetraoctadecanoyl, n-C18:0) + proteinsynth + dnarep + rnatrans => 40 H+ + 40 ADP + 39.9972 Phosphate + Biomass: total + 0.484602 Diphosphate + 0.00280616 5,6-Dimethylbenzimidazole + 0.00280616 Cobinamide + 0.00280616 Apoprotein + 0.0250106 PGPm1